MetaCyc:pseudouridine degradation in an organism or community that the file does not name
Subsystem of Model Exported from COBRA Toolbox (emilpaulitz/PCM), a genome-scale metabolic model of an organism or community that the file does not name. It holds 3 reactions.

- 2 H+, proton + D-Ribose 5-phosphate + Uracil + 0.447034 prot_standard → H2O, water + Pseudouridine 5'-phosphate in the chloroplast. uracil hydro-lyase (adding D-ribose 5-phosphate;pseudouridine-5'-phosphate-forming) (EC 4.2.1.70), no gene assigned. Evidence and GPR from Uniprot or BRENDA
- H2O, water + Pseudouridine 5'-phosphate + 0.447034 prot_standard → 2 H+, proton + D-Ribose 5-phosphate + Uracil in the chloroplast. uracil hydro-lyase (adding D-ribose 5-phosphate;pseudouridine-5'-phosphate-forming) (reversible) (EC 4.2.1.70), no gene assigned. Evidence and GPR from Uniprot or BRENDA
- Adenosine 5-triphosphate + H+, proton + Pseudouridine + 0.447034 prot_standard → Adenosine 5-diphosphate + Pseudouridine 5'-phosphate in the chloroplast. ATP:pseudouridine 5'-phosphotransferase (EC 2.7.1.83), no gene assigned. Evidence and GPR from Uniprot or BRENDA